De Novo Triacylglycerol Biosynthesis TG(18:2(9Z,12Z)/20:3(8Z,11Z,14Z)/18:3(9Z,12Z,15Z)) (SMP0159540)

Organism: Bos taurus
Category: Metabolite Pathway / Metabolic
Propagated by homology from SMP0033263

Description
A triglyceride (TG, triacylglycerol, TAG, or triacylglyceride) is an ester derived from glycerol and three fatty acids. Triglycerides are the main constituents of body fat in humans and other animals, as well as vegetable fat. They are also present in the blood to enable the bidirectional transference of adipose fat and blood glucose from the liver, and are a major component of human skin oils. (Wikipedia) De novo biosynthesis of triglycerides is also known as the phosphatidic acid pathway, and it is mainly associated with the liver and adipose tissue. All membrane-localized enzymes are coloured dark green in the image. First, dihydroxyacetone phosphate (or glycerone phosphate) from glycolysis is used by the cytosolic enzyme glycerol-3-phosphate dehydrogenase [NAD(+)] to synthesize sn-glycerol 3-phosphate. Second, the mitochondrial outer membrane enzyme glycerol-3-phosphate acyltransferase esterifies an acyl-group to the sn-1 position of sn-glycerol 3-phosphate to form 1-acyl-sn-glycerol 3-phosphate (lysophosphatidic acid or LPA). The next three steps are localized to the endoplasmic reticulum membrane. The enzyme 1-acyl-sn-glycerol-3-phosphate acyltransferase converts LPA into phosphatidic acid (1,2-diacyl-sn-glycerol 3-phosphate) by esterifying an acyl-group to the sn-2 position of the glycerol backbone. Next, magnesium-dependent phosphatidate phosphatase catalyzes the conversion of phosphatidic acid into diacylglycerol. Last, the enzyme diacylglycerol O-acyltransferase synthesizes triacylglycerol from diacylglycerol and a fatty acyl-CoA.

Reactions among these elements
1. Dihydroxyacetone phosphate + NADH => Glycerol 3-phosphate + NAD; catalysed by Glycerol-3-phosphate dehydrogenase [NAD(+)], cytoplasmic (GPD1)
2. Linoleoyl-CoA + Glycerol 3-phosphate => Coenzyme A + LysoPA(18:2(9Z,12Z)/0:0); catalysed by Glycerol-3-phosphate acyltransferase (GNPAT), glycerol-3-phosphate acyltransferase
3. LysoPA(18:2(9Z,12Z)/0:0) + Dihomo-γ-Linolenoyl-CoA => Coenzyme A + PA(18:2(9Z,12Z)/20:3(8Z,11Z,14Z)); catalysed by 1-Acyl-sn-glycerol-3-phosphate acyltransferase (AGPAT1)
4. PA(18:2(9Z,12Z)/20:3(8Z,11Z,14Z)) + Water => DG(18:2(9Z,12Z)/20:3(8Z,11Z,14Z)/0:0) + Phosphate; catalysed by Phosphatidate phosphatase
5. DG(18:2(9Z,12Z)/20:3(8Z,11Z,14Z)/0:0) + α-Linolenoyl-CoA => TG(18:2(9Z,12Z)/20:3(8Z,11Z,14Z)/18:3(9Z,12Z,15Z)) + Coenzyme A; catalysed by Diacylglycerol O-acyltransferase

Proteins
Glycerol-3-phosphate dehydrogenase [NAD(+)], cytoplasmic (GPD1, Q5EA88)

Metabolites
Coenzyme A; DG(18:2(9Z,12Z)/20:3(8Z,11Z,14Z)/0:0); Dihomo-γ-Linolenoyl-CoA; Dihydroxyacetone phosphate; Glycerol 3-phosphate; Hydrogen Ion; Linoleoyl-CoA; LysoPA(18:2(9Z,12Z)/0:0); NAD; NADH; PA(18:2(9Z,12Z)/20:3(8Z,11Z,14Z)); Phosphate; TG(18:2(9Z,12Z)/20:3(8Z,11Z,14Z)/18:3(9Z,12Z,15Z)); Water; α-Linolenoyl-CoA

References
PMID 16305752, PMID 16276094, PMID 11860120, PMID 19393038, PMID 11827942, PMID 12077321